Cardiolipin Biosynthesis CL(a-13:0/a-25:0/i-17:0/i-12:0)[rac] (SMP0371531)

Organism: Homo sapiens
Category: Metabolite Pathway / Metabolic

Summary:
Cardiolipin (CL) is an important component of the inner mitochondrial membrane where it constitutes about 20% of the total lipid composition. It is essential for the optimal function of numerous enzymes that are involved in mitochondrial energy metabolism (Wikipedia). Cardiolipin biosynthesis occurs mainly in the mitochondria, but there also exists an alternative synthesis route for CDP-diacylglycerol that takes place in the endoplasmic reticulum. This second route may supplement this pathway. All membrane-localized enzymes are coloured dark green in the image. First, dihydroxyacetone phosphate (or glycerone phosphate) from glycolysis is used by the cytosolic enzyme glycerol-3-phosphate dehydrogenase [NAD(+)] to synthesize sn-glycerol 3-phosphate. Second, the mitochondrial outer membrane enzyme glycerol-3-phosphate acyltransferase esterifies an acyl-group to the sn-1 position of sn-glycerol 3-phosphate to form 1-acyl-sn-glycerol 3-phosphate (lysophosphatidic acid or LPA). Third, the enzyme 1-acyl-sn-glycerol-3-phosphate acyltransferase converts LPA into phosphatidic acid (PA or 1,2-diacyl-sn-glycerol 3-phosphate) by esterifying an acyl-group to the sn-2 position of the glycerol backbone. PA is then transferred to the inner mitochondrial membrane to continue cardiolipin synthesis. Fourth, magnesium-dependent phosphatidate cytidylyltransferase catalyzes the conversion of PA into CDP-diacylglycerol. Fifth, CDP-diacylglycerol--glycerol-3-phosphate 3-phosphatidyltransferase synthesizes phosphatidylglycerophosphate (PGP). Sixth, phosphatidylglycerophosphatase and protein-tyrosine phosphatase dephosphorylates PGP to form phosphatidylglycerol (PG). Last, cardiolipin synthase catalyzes the synthesis of cardiolipin by transferring a phosphatidyl group from a second CDP-diacylglycerol to PG. It requires a divalent metal cation cofactor.

Proteins:
Glycerol-3-phosphate dehydrogenase [NAD(+)], cytoplasmic (GPD1, P21695); 1-Acyl-sn-glycerol-3-phosphate acyltransferase epsilon (AGPAT5, Q9NUQ2); Phosphatidate cytidylyltransferase 2 (CDS2, O95674); CDP-diacylglycerol--glycerol-3-phosphate 3-phosphatidyltransferase, mitochondrial (PGS1, Q32NB8); Phosphatidylglycerophosphatase and protein-tyrosine phosphatase 1 (PTPMT1, Q8WUK0); Cardiolipin synthase (CRLS1, Q9UJA2); Glycerol-3-phosphate acyltransferase

Genes in the diagram:
GPAM

Metabolites:
Anteisopentacosanoyl-CoA; Anteisotridecanoyl-CoA; CDP-DG(a-13:0/a-25:0); CDP-DG(i-17:0/i-12:0); Coenzyme A; Cytidine monophosphate; Cytidine triphosphate; Dihydroxyacetone phosphate; Glycerol 3-phosphate; Hydrogen Ion; LysoPA(a-13:0/0:0); NAD; NADH; PA(a-13:0/a-25:0); PG(16:0/16:0); PGP(a-13:0/a-25:0); Phosphate; Pyrophosphate; Water

Reactions among these elements:
1. Dihydroxyacetone phosphate + NADH => Glycerol 3-phosphate + NAD; enzyme: Glycerol-3-phosphate dehydrogenase [NAD(+)], cytoplasmic (GPD1)
2. Anteisotridecanoyl-CoA + Glycerol 3-phosphate => Coenzyme A + LysoPA(a-13:0/0:0); enzyme: Glycerol-3-phosphate acyltransferase (GPAM)
3. LysoPA(a-13:0/0:0) + Anteisopentacosanoyl-CoA => PA(a-13:0/a-25:0) + Coenzyme A; enzyme: 1-Acyl-sn-glycerol-3-phosphate acyltransferase epsilon (AGPAT5)
4. Cytidine triphosphate + PA(a-13:0/a-25:0) => Pyrophosphate + CDP-DG(a-13:0/a-25:0); enzyme: Phosphatidate cytidylyltransferase 2 (CDS2)
5. CDP-DG(a-13:0/a-25:0) + Glycerol 3-phosphate => PGP(a-13:0/a-25:0) + Cytidine monophosphate; enzyme: CDP-diacylglycerol--glycerol-3-phosphate 3-phosphatidyltransferase, mitochondrial (PGS1)

References:
PMID 16678169, PMID 21173190, PMID 22409430, PMID 16460752, PMID 24549054, PMID 7772607, PMID 14702039, PMID 17974005